One subsystem of Path2Models BMID000000141473, a genome-scale metabolic model of Shigella dysenteriae serotype 1 (strain Sd197): 14 reactions and 21 genes.
The model assigns no subsystems; reactions are grouped by the KEGG pathway of their KEGG reaction, so a group may be only a fragment of its pathway. Arrows are two-way because the pipeline did not curate directions.

1. UDP-N-acetylmuramoyl-L-alanyl-D-glutamyl-meso-2,6-diaminoheptanedioate:D-alanyl-D-alanine ligase(ADP-forming), EC 6.3.2.10, 6.3.2.15
   H(+) + UDP-N-acetylmuramoyl-L-alanyl-D-glutamyl-6-carboxy-L-lysyl-D-alanyl-D-alanine + ADP + phosphate <-> UDP-N-acetylmuramoyl-L-alanyl-D-gamma-glutamyl-meso-2,6-diaminoheptanedioate(4-) + ATP + D-alanyl-D-alanine  (intracellular)
   Genes: SDY_0116 or MetaCyc_GJEW_115_MONOMER
   KEGG R04617

2. D-alanine:D-alanine ligase (ADP-forming), EC 6.3.2.4
   H(+) + D-alanyl-D-alanine + ADP + phosphate <-> 2 D-alanine zwitterion + ATP  (intracellular)
   Genes: SDY_0122 or SDY_0365 or MetaCyc_GJEW_121_MONOMER or MetaCyc_GJEW_364_MONOMER
   KEGG R01150

3. UDP-N-acetylmuramoyl-L-alanyl-D-glutamyl-L-lysine:alanyl-D-alanine ligase (ADP-forming), EC 6.3.2.10
   H(+) + ADP + UDP-N-acetyl-alpha-D-muramoyl-L-alanyl-gamma-D-glutamyl-L-lysyl-D-alanyl-D-alanine + phosphate <-> ATP + D-alanyl-D-alanine + UDP-N-acetylmuramoyl-L-alanyl-D-gamma-glutamyl-L-lysine(3-)  (intracellular)
   Genes: SDY_0116
   KEGG R04573

4. UDP-N-acetylmuramoyl-L-alanyl-D-glutamate:(L)-meso-2,6-diaminoheptanedioate gamma-ligase (ADP-forming), EC 6.3.2.13
   H(+) + UDP-N-acetylmuramoyl-L-alanyl-D-gamma-glutamyl-meso-2,6-diaminoheptanedioate(4-) + ADP + phosphate <-> ATP + meso-2,6-diaminopimelic acid dizwitterion + UDP-N-acetylmuramoyl-L-alanyl-D-glutamate(4-)  (intracellular)
   Genes: SDY_0115 or MetaCyc_GJEW_114_MONOMER
   KEGG R02788

5. UDP-N-acetylmuramoyl-L-alanine:D-glutamate ligase(ADP-forming), EC 6.3.2.9
   H(+) + ADP + phosphate + UDP-N-acetylmuramoyl-L-alanyl-D-glutamate(4-) <-> UDP-N-acetylmuramoyl-L-alaninate(3-) + ATP + D-glutamate  (intracellular)
   Genes: SDY_0118 or MetaCyc_GJEW_117_MONOMER
   KEGG R02783

6. UDP-N-acetylmuramate:L-alanine ligase (ADP-forming), EC 6.3.2.8
   H(+) + UDP-N-acetylmuramoyl-L-alaninate(3-) + ADP + phosphate <-> ATP + L-alanine zwitterion + UDP-N-acetyl-alpha-D-muramate  (intracellular)
   Genes: SDY_0121 or MetaCyc_GJEW_120_MONOMER
   KEGG R03193

7. UDP-N-acetylmuramate:NADP+ oxidoreductase, EC 1.1.1.158
   H(+) + NADH(2-) + UDP-N-acetyl-3-O-(1-carboxylatovinyl)-alpha-D-glucosamine <-> UDP-N-acetyl-alpha-D-muramate + NAD(+)  (intracellular)
   Genes: SDY_3756
   KEGG R03191

8. UDP-N-acetylmuramate:NADP+ oxidoreductase, EC 1.1.1.158
   H(+) + UDP-N-acetyl-3-O-(1-carboxylatovinyl)-alpha-D-glucosamine + NADPH <-> NADP(+) + UDP-N-acetyl-alpha-D-muramate  (intracellular)
   Genes: SDY_3756 or MetaCyc_GJEW_3752_MONOMER
   KEGG R03192

9. UDP-N-acetyl-D-glucosamine:N-acetyl-alpha-D-muramyl(oyl-L-Ala-gamma-D-Glu-L-Lys-D-Ala-D-Ala)-diphosphoundecaprenol 4-beta-N-acetylglucosaminlytransferase, EC 2.4.1.227
   H(+) + undecaprenyldiphosphonato-N-acetyl-(N-acetylglucosaminyl)muramoyl-L-alanyl-gamma-D-glutamyl-L-lysyl-D-alanyl-D-alanine + UDP <-> undecaprenyldiphosphonato-N-acetylmuramoyl-L-alanyl-D-gamma-glutamyl-L-lysyl-D-alanyl-D-alanine + UDP-N-acetyl-alpha-D-glucosamine(2-)  (intracellular)
   Genes: SDY_0120 or MetaCyc_GJEW_119_MONOMER
   KEGG R05662, R06173

10. UDPMurAc(oyl-L-Ala-D-gamma-Glu-L-Lys-D-Ala-D-Ala):undecaprenyl-phosphate phospho-N-acetylmuramoyl-pentapeptide-transferase, EC 2.7.8.13
   undecaprenyldiphosphonato-N-acetylmuramoyl-L-alanyl-D-gamma-glutamyl-L-lysyl-D-alanyl-D-alanine + UMP(2-) <-> UDP-N-acetyl-alpha-D-muramoyl-L-alanyl-gamma-D-glutamyl-L-lysyl-D-alanyl-D-alanine + ditrans,octacis-undecaprenyl phosphate  (intracellular)
   Genes: SDY_0117
   KEGG R05629

11. UDP-N-acetylmuramoyl-L-alanyl-gamma-D-glutamyl-meso-2,6-diaminopimeloyl-D-alanyl-D-alanine:undecaprenyl-phosphate phospho-N-acetylmuramoyl-pentapeptide-transferase, EC 2.7.8.13
   UDP-N-acetylmuramoyl-L-alanyl-D-glutamyl-6-carboxy-L-lysyl-D-alanyl-D-alanine + ditrans,octacis-undecaprenyl phosphate <-> N-acetylmuramoyl-L-alanyl-D-glutamyl-meso-2,6-diaminopimelyl-D-alanyl-D-alanine-diphosphoundecaprenol + UMP(2-)  (intracellular)
   Genes: SDY_0117 or MetaCyc_GJEW_116_MONOMER
   KEGG R05630

12. UDP-N-acetyl-D-glucosamine:undecaprenyl-diphospho-N-acetylmuramoyl-L-alanyl-gamma-D-glutamyl-meso-2,6-diaminopimeloyl-D-alanyl-D-alanine 4-beta-N-acetylglucosaminlytransferase, EC 2.4.1.227
   H(+) + N-acetylmuramoyl-L-alanyl-D-glutamyl-meso-2,6-diaminopimelyl-D-alanyl-D-alanine-diphosphoundecaprenyl-N-acetylglucosamine + UDP <-> N-acetylmuramoyl-L-alanyl-D-glutamyl-meso-2,6-diaminopimelyl-D-alanyl-D-alanine-diphosphoundecaprenol + UDP-N-acetyl-alpha-D-glucosamine(2-)  (intracellular)
   Genes: SDY_0120 or MetaCyc_GJEW_119_MONOMER
   KEGG R05032, R06174

13. Phosphoenolpyruvate:UDP-N-acetyl-D-glucosamine 1-carboxyvinyl-transferase, EC 2.5.1.7
   UDP-N-acetyl-alpha-D-glucosamine(2-) + phosphoenolpyruvate <-> UDP-N-acetyl-3-O-(1-carboxylatovinyl)-alpha-D-glucosamine + phosphate  (intracellular)
   Genes: SDY_3370 or MetaCyc_GJEW_3366_MONOMER
   KEGG R00660

14. undecaprenyl-diphosphate phosphohydrolase, EC 3.6.1.27
   H2O + Undecaprenyl diphosphate <-> H(+) + ditrans,octacis-undecaprenyl phosphate + phosphate  (intracellular)
   Genes: MetaCyc_GJEW_839_MONOMER
   KEGG R05627

Genes: SDY_0116, MetaCyc_GJEW_115_MONOMER, SDY_0115, MetaCyc_GJEW_114_MONOMER, SDY_0121, MetaCyc_GJEW_120_MONOMER, SDY_0118, MetaCyc_GJEW_117_MONOMER, SDY_0122, SDY_0365, MetaCyc_GJEW_121_MONOMER, MetaCyc_GJEW_364_MONOMER, SDY_3370, MetaCyc_GJEW_3366_MONOMER, SDY_3756, MetaCyc_GJEW_3752_MONOMER, SDY_0120, MetaCyc_GJEW_119_MONOMER, SDY_0117, MetaCyc_GJEW_116_MONOMER, MetaCyc_GJEW_839_MONOMER

Subsystem: Peptidoglycan biosynthesis